One subsystem of AGORA2 Staphylococcus aureus subsp aureus 21202, a genome-scale metabolic model of Staphylococcus aureus subsp aureus 21202, version 2.01: 5 reactions and 4 genes.

1. acetolactate decarboxylase, EC 4.1.1.5
   (S)-2-Acetolactate + H+ => (R)-Acetoin + CO2  (cytosol)
   Genes: SA21202_RS08420 or SA21202_RS14975

2. acetoin dehydrogenase complex, EC 2.3.1.190
   (R)-Acetoin + CoA + NAD+ <=> Acetaldehyde + Acetyl-CoA + H+ + NADH  (cytosol)

3. R R butanediol dehydrogenase, EC 1.1.1.4
   R R 2 3 Butanediol + NAD+ <=> (R)-Acetoin + H+ + NADH  (cytosol)
   Genes: SA21202_RS09145

4. acyl-CoA dehydrogenase (butanoyl-CoA), EC 1.3.8.1
   crotonoyl-CoA(4-) + H+ + NADH <=> Butanoyl-CoA + NAD+  (cytosol)
   Genes: SA21202_RS09365

5. acyl-CoA dehydrogenase (hexanoyl-CoA), EC 1.3.8.1
   H+ + trans-Hex-2-enoyl-CoA + NADH <=> Hexanoyl-CoA (n-C6:0CoA) + NAD+  (cytosol)
   Genes: SA21202_RS09365

Subsystem: Butanoate metabolism